# Biosynthesis of nucleotide sugars - Alteromonas mediterranea U7
KEGG pathway amae01250
Organism: Alteromonas mediterranea U7 (Prokaryotes > Bacteria > other Gammaproteobacteria > Alteromonas)
Genes are placed on KEGG's reference pathway by orthology. The organism may not use every step.
Class: Pathway map

UDP-MurNAc biosynthesis, Fru-6P => UDP-MurNAc (module M00995, complete in this genome)
(1) D-Fructose 6-phosphate => D-Glucosamine 6-phosphate. L-Glutamine + D-Fructose 6-phosphate <=> L-Glutamate + D-Glucosamine 6-phosphate (R00768, EC 2.6.1.16). Catalysed by glutamine---fructose-6-phosphate transaminase (isomerizing): I876_18505.
(2) D-Glucosamine 6-phosphate => alpha-D-Glucosamine 1-phosphate. alpha-D-Glucosamine 1-phosphate <=> D-Glucosamine 6-phosphate (R02060, EC 5.4.2.10). Catalysed by phosphoglucosamine mutase: glmM (I876_09015).
(3) alpha-D-Glucosamine 1-phosphate => N-Acetyl-alpha-D-glucosamine 1-phosphate. Acetyl-CoA + alpha-D-Glucosamine 1-phosphate <=> CoA + N-Acetyl-alpha-D-glucosamine 1-phosphate (R05332, EC 2.3.1.157). Catalysed by bifunctional UDP-N-acetylglucosamine pyrophosphorylase / glucosamine-1-phosphate N-acetyltransferase: I876_18520.
(4) N-Acetyl-alpha-D-glucosamine 1-phosphate => UDP-N-acetyl-alpha-D-glucosamine. UTP + N-Acetyl-alpha-D-glucosamine 1-phosphate <=> Diphosphate + UDP-N-acetyl-alpha-D-glucosamine (R00416, EC 2.7.7.23). Catalysed by bifunctional UDP-N-acetylglucosamine pyrophosphorylase / glucosamine-1-phosphate N-acetyltransferase: I876_18520.
(5) UDP-N-acetyl-alpha-D-glucosamine => UDP-N-acetyl-3-(1-carboxyvinyl)-D-glucosamine. Phosphoenolpyruvate + UDP-N-acetyl-alpha-D-glucosamine <=> UDP-N-acetyl-3-(1-carboxyvinyl)-D-glucosamine + Orthophosphate (R00660, EC 2.5.1.7). Catalysed by UDP-N-acetylglucosamine 1-carboxyvinyltransferase: I876_04075, I876_07795.
(6) UDP-N-acetyl-3-(1-carboxyvinyl)-D-glucosamine => UDP-N-acetylmuramate. UDP-N-acetylmuramate + NAD+ <=> UDP-N-acetyl-3-(1-carboxyvinyl)-D-glucosamine + NADH + H+ (R03191, EC 1.3.1.98). Catalysed by UDP-N-acetylmuramate dehydrogenase: I876_07800, I876_16915. Alternatively: UDP-N-acetylmuramate + NADP+ <=> UDP-N-acetyl-3-(1-carboxyvinyl)-D-glucosamine + NADPH + H+ (R03192, EC 1.3.1.98). Catalysed by UDP-N-acetylmuramate dehydrogenase: I876_07800, I876_16915.

CMP-KDO biosynthesis, ribulose-5P => CMP-KDO (module M00063, complete in this genome)
(1) D-Ribulose 5-phosphate => D-Arabinose 5-phosphate. D-Arabinose 5-phosphate <=> D-Ribulose 5-phosphate (R01530, EC 5.3.1.13). Catalysed by arabinose-5-phosphate isomerase: I876_04035.
(2) D-Arabinose 5-phosphate => 3-Deoxy-D-manno-octulosonate 8-phosphate. 3-Deoxy-D-manno-octulosonate 8-phosphate + Orthophosphate <=> Phosphoenolpyruvate + D-Arabinose 5-phosphate + H2O (R03254, EC 2.5.1.55). Catalysed by 2-dehydro-3-deoxyphosphooctonate aldolase (KDO 8-P synthase): I876_07270.
(3) 3-Deoxy-D-manno-octulosonate 8-phosphate => 3-Deoxy-D-manno-octulosonate. 3-Deoxy-D-manno-octulosonate 8-phosphate + H2O <=> 3-Deoxy-D-manno-octulosonate + Orthophosphate (R03350, EC 3.1.3.45). Catalysed by 3-deoxy-D-manno-octulosonate 8-phosphate phosphatase (KDO 8-P phosphatase): I876_04030.
(4) 3-Deoxy-D-manno-octulosonate => CMP-3-deoxy-D-manno-octulosonate. CTP + 3-Deoxy-D-manno-octulosonate <=> Diphosphate + CMP-3-deoxy-D-manno-octulosonate (R03351, EC 2.7.7.38). Catalysed by 3-deoxy-manno-octulosonate cytidylyltransferase (CMP-KDO synthetase): I876_09430.

dTDP-L-Rha biosynthesis, Glc-1P => dTDP-L-Rha (module M00793, complete in this genome)
(1) D-Glucose 1-phosphate => dTDP-glucose. dTTP + D-Glucose 1-phosphate <=> Diphosphate + dTDP-glucose (R02328, EC 2.7.7.24). Catalysed by glucose-1-phosphate thymidylyltransferase: I876_16995.
(2) dTDP-glucose => dTDP-4-oxo-6-deoxy-D-glucose. dTDP-glucose <=> dTDP-4-oxo-6-deoxy-D-glucose + H2O (R06513, EC 4.2.1.46). Catalysed by dTDP-glucose 4,6-dehydratase: I876_16980.
(3) dTDP-4-oxo-6-deoxy-D-glucose <=> dTDP-4-dehydro-beta-L-rhamnose (R06514, EC 5.1.3.13). Catalysed by dTDP-4-dehydrorhamnose 3,5-epimerase: I876_16990.
(4) dTDP-4-dehydro-beta-L-rhamnose => dTDP-L-rhamnose. dTDP-L-rhamnose + NADP+ <=> dTDP-4-dehydro-beta-L-rhamnose + NADPH + H+ (R02777, EC 1.1.1.133). Catalysed by dTDP-4-dehydrorhamnose reductase: I876_16985.

UDP-Glc biosynthesis, Glc => UDP-Glc (module M00549, complete in this genome)
(1) alpha-D-Glucose => alpha-D-Glucose 6-phosphate. ATP + alpha-D-Glucose <=> ADP + alpha-D-Glucose 6-phosphate (R01786, EC 2.7.1.2). Catalysed by glucokinase: I876_11850.
(2) alpha-D-Glucose 6-phosphate => D-Glucose 1-phosphate. D-Glucose 1-phosphate <=> alpha-D-Glucose 6-phosphate (R00959, EC 5.4.2.2). Catalysed by phosphoglucomutase: I876_07340.
(3) D-Glucose 1-phosphate => UDP-glucose. UTP + D-Glucose 1-phosphate <=> Diphosphate + UDP-glucose (R00289, EC 2.7.7.9). Catalysed by UTP--glucose-1-phosphate uridylyltransferase: I876_04705.

GDP-Man biosynthesis, Fru-6P => GDP-Man (module M01000, complete in this genome)
(1) D-Fructose 6-phosphate <=> D-Mannose 6-phosphate. D-Mannose 6-phosphate <=> D-Fructose 6-phosphate (R00772, EC 5.3.1.8). Catalysed by mannose-1-phosphate guanylyltransferase / mannose-6-phosphate isomerase: I876_16965.
(2) D-Mannose 6-phosphate <=> D-Mannose 1-phosphate (R01818, EC 5.4.2.8). Catalysed by phosphomannomutase: I876_09470.
(3) D-Mannose 1-phosphate => GDP-mannose. GTP + D-Mannose 1-phosphate <=> Diphosphate + GDP-mannose (R00885, EC 2.7.7.13). Catalysed by mannose-1-phosphate guanylyltransferase: I876_17065; mannose-1-phosphate guanylyltransferase / mannose-6-phosphate isomerase: I876_16965.

UDP-Gal biosynthesis, Gal => UDP-Gal (module M00554, complete in this genome)
(1) alpha-D-Galactose => alpha-D-Galactose 1-phosphate. ATP + alpha-D-Galactose <=> ADP + alpha-D-Galactose 1-phosphate (R01092, EC 2.7.1.6). Catalysed by galactokinase: I876_01020.
(2) alpha-D-Galactose 1-phosphate => UDP-alpha-D-galactose. UDP-glucose + alpha-D-Galactose 1-phosphate <=> D-Glucose 1-phosphate + UDP-alpha-D-galactose (R00955, EC 2.7.7.12). Catalysed by UDPglucose--hexose-1-phosphate uridylyltransferase: I876_01015.

UDP-GlcA/GalA biosynthesis, UDP-Glc => UDP-GlcA => UDP-GalA (module M00999, complete in this genome)
(1) UDP-glucose => UDP-glucuronate. UDP-glucose + H2O + 2 NAD+ <=> UDP-glucuronate + 2 NADH + 2 H+ (R00286, EC 1.1.1.22). Catalysed by UDPglucose 6-dehydrogenase: I876_16970.
(2) UDP-glucuronate <=> UDP-D-galacturonate (R01385, EC 5.1.3.6). Catalysed by UDP-glucuronate 4-epimerase: I876_13590.

ADP-LDmanHep biosynthesis, sedoheptulose-7P => ADP-LDmanHep (module M00064, partly present)
(1) Sedoheptulose 7-phosphate <=> D-glycero-beta-D-manno-Heptose 7-phosphate (R05645, EC 5.3.1.28). Catalysed by D-sedoheptulose 7-phosphate isomerase: I876_15165.
(2) D-glycero-beta-D-manno-Heptose 7-phosphate => D-glycero-beta-D-manno-Heptose 1,7-bisphosphate. ATP + D-glycero-beta-D-manno-Heptose 7-phosphate <=> ADP + D-glycero-beta-D-manno-Heptose 1,7-bisphosphate (R05646, EC 2.7.1.167). Catalysed by D-beta-D-heptose 7-phosphate kinase / D-beta-D-heptose 1-phosphate adenosyltransferase: I876_13795.
(3) D-glycero-beta-D-manno-Heptose 1,7-bisphosphate => D-glycero-beta-D-manno-Heptose 1-phosphate. Reaction R05647. No gene is listed for this step.
(4) D-glycero-beta-D-manno-Heptose 1-phosphate => ADP-D-glycero-beta-D-manno-heptose. ATP + D-glycero-beta-D-manno-Heptose 1-phosphate <=> Diphosphate + ADP-D-glycero-beta-D-manno-heptose (R05644, EC 2.7.7.70). Catalysed by D-beta-D-heptose 7-phosphate kinase / D-beta-D-heptose 1-phosphate adenosyltransferase: I876_13795.
(5) ADP-D-glycero-beta-D-manno-heptose => ADP-L-glycero-beta-D-manno-heptose. Reaction R05176. No gene is listed for this step.

CMP-Pse5Ac7Ac biosynthesis, UDP-GlcNAc => CMP-Pse5Ac7Ac (module M01007, partly present)
(1) UDP-N-acetyl-alpha-D-glucosamine => UDP-2-acetamido-2,6-dideoxy-beta-L-arabino-hexos-4-ulose. UDP-N-acetyl-alpha-D-glucosamine <=> UDP-2-acetamido-2,6-dideoxy-beta-L-arabino-hexos-4-ulose + H2O (R09697, EC 4.2.1.115). Catalysed by UDP-N-acetylglucosamine 4,6-dehydratase: I876_05320.
(2) UDP-2-acetamido-2,6-dideoxy-beta-L-arabino-hexos-4-ulose => UDP-4-amino-4,6-dideoxy-N-acetyl-beta-L-altrosamine. Reaction R09825. No gene is listed for this step.
(3) UDP-4-amino-4,6-dideoxy-N-acetyl-beta-L-altrosamine => UDP-2,4-bis(acetamido)-2,4,6-trideoxy-beta-L-altropyranose. Reaction R09842. No gene is listed for this step.
(4) UDP-2,4-bis(acetamido)-2,4,6-trideoxy-beta-L-altropyranose => 2,4-Bis(acetamido)-2,4,6-trideoxy-beta-L-altropyranose. UDP-2,4-bis(acetamido)-2,4,6-trideoxy-beta-L-altropyranose + H2O <=> 2,4-Bis(acetamido)-2,4,6-trideoxy-beta-L-altropyranose + UDP (R09834, EC 3.6.1.57). Catalysed by UDP-2,4-diacetamido-2,4,6-trideoxy-beta-L-altropyranose hydrolase: I876_05305.
(5) 2,4-Bis(acetamido)-2,4,6-trideoxy-beta-L-altropyranose => Pseudaminic acid. Reaction R09841. No gene is listed for this step.
(6) Pseudaminic acid => CMP-pseudaminic acid. Pseudaminic acid + CTP <=> CMP-pseudaminic acid + Diphosphate (R09843, EC 2.7.7.81). Catalysed by pseudaminic acid cytidylyltransferase: I876_05310.

Further reactions
  Sedoheptulose 7-phosphate <=> D-glycero-alpha-D-manno-Heptose 7-phosphate (R09769, EC 5.3.1.28). Catalysed by D-sedoheptulose 7-phosphate isomerase: I876_15165.
  1,6-Anhydro-N-acetyl-beta-muramate => N-Acetylmuramic acid 6-phosphate. ATP + 1,6-Anhydro-N-acetyl-beta-muramate + H2O <=> ADP + N-Acetylmuramic acid 6-phosphate (R12755, EC 2.7.1.170). Catalysed by anhydro-N-acetylmuramic acid kinase: anmK (I876_15365).
  UDP-glucose <=> UDP-alpha-D-galactose (R00291, EC 5.1.3.2). Catalysed by UDP-glucose 4-epimerase: I876_04650.
  D-Glucose 1-phosphate => ADP-glucose. ATP + D-Glucose 1-phosphate <=> Diphosphate + ADP-glucose (R00948, EC 2.7.7.27). Catalysed by glucose-1-phosphate adenylyltransferase: glgC (I876_07965).
  alpha-D-Glucose 6-phosphate <=> D-Fructose 6-phosphate (R13199, EC 5.3.1.9). Catalysed by glucose-6-phosphate isomerase: pgi (I876_14990).
  D-Fructose => D-Fructose 6-phosphate. ATP + D-Fructose <=> ADP + D-Fructose 6-phosphate (R00760, EC 2.7.1.4). Catalysed by fructokinase: I876_18015.

Modules complete in this genome
  CMP-KDO biosynthesis, ribulose-5P => CMP-KDO (M00063)
  UDP-Glc biosynthesis, Glc => UDP-Glc (M00549)
  UDP-Gal biosynthesis, Gal => UDP-Gal (M00554)
  dTDP-L-Rha biosynthesis, Glc-1P => dTDP-L-Rha (M00793)
  UDP-GlcNAc biosynthesis, prokaryotes, Fru-6P => UDP-GlcNAc (M00909)
  UDP-MurNAc biosynthesis, Fru-6P => UDP-MurNAc (M00995)
  UDP-GlcA/GalA biosynthesis, UDP-Glc => UDP-GlcA => UDP-GalA (M00999)
  GDP-Man biosynthesis, Fru-6P => GDP-Man (M01000)
